One subsystem of Path2Models BMID000000140244, a genome-scale metabolic model of Rhodobacter sphaeroides (strain KD131 / KCTC 12085): 2 reactions and 3 genes.
The model assigns no subsystems; reactions are grouped by the KEGG pathway of their KEGG reaction, so a group may be only a fragment of its pathway. Arrows are two-way because the pipeline did not curate directions.

reaction | equation | compartment | EC | gene rule | PMID
Penicillin amidohydrolase | H2O + penicillin ⇌ 6-aminopenicillanic acid zwitterion + fatty acid anion | intracellular | 3.5.1.11 | RSKD131_1115 or MetaCyc_GH1P_1125_MONOMER | -
Penicillin hydrolase | H2O + penicillin ⇌ penicilloic acid | intracellular | 3.5.2.6 | RSKD131_3983 | -

Genes: RSKD131_1115, MetaCyc_GH1P_1125_MONOMER, RSKD131_3983

Subsystem: Penicillin and cephalosporin biosynthesis